# Pyruvate metabolism - Lactobacillus delbrueckii subsp. bulgaricus ATCC 11842
KEGG pathway ldb00620
Organism: Lactobacillus delbrueckii subsp. bulgaricus ATCC 11842 (Prokaryotes > Bacteria > Bacilli > Lactobacillus)
Genes are placed on KEGG's reference pathway by orthology. The organism may not use every step.
Class: Metabolism > Carbohydrate metabolism

Phosphate acetyltransferase-acetate kinase pathway, acetyl-CoA => acetate (module M00579, complete in this genome)
1. Acetyl-CoA <=> Acetyl phosphate. Acetyl-CoA + Orthophosphate <=> CoA + Acetyl phosphate (R00230, EC 2.3.1.8). Catalysed by phosphate acetyltransferase: pta (Ldb0643).
2. Acetyl phosphate <=> Acetate. ATP + Acetate <=> ADP + Acetyl phosphate (R00315, EC 2.7.2.1). Catalysed by acetate kinase: ack (Ldb0686).

Further reactions
  Phosphoenolpyruvate => Oxaloacetate. Orthophosphate + Oxaloacetate <=> H2O + Phosphoenolpyruvate + CO2 (R00345, EC 4.1.1.31). Catalysed by phosphoenolpyruvate carboxylase: ppc (Ldb0501).
  Phosphoenolpyruvate => Pyruvate. ATP + Pyruvate <=> ADP + Phosphoenolpyruvate (R00200, EC 2.7.1.40). Catalysed by pyruvate kinase: pyk (Ldb0839).
  Pyruvate => Acetyl phosphate. Pyruvate + Orthophosphate + Oxygen <=> Acetyl phosphate + Hydrogen peroxide + CO2 (R00207, EC 1.2.3.3). Catalysed by pyruvate oxidase: pox1 (Ldb2213).
  Acetyl phosphate => Acetate. Acetyl phosphate + H2O <=> Acetate + Orthophosphate (R00317, EC 3.6.1.7). Catalysed by acylphosphatase: Ldb1490.
  Acetyl-CoA => Acetoacetyl-CoA. 2 Acetyl-CoA <=> CoA + Acetoacetyl-CoA (R00238, EC 2.3.1.9). Catalysed by acetyl-CoA C-acetyltransferase: Ldb0879.
  Acetyl-CoA => Malonyl-CoA. ATP + Acetyl-CoA + HCO3- <=> ADP + Orthophosphate + Malonyl-CoA (R00742, EC 6.4.1.2). Catalysed by acetyl-CoA carboxylase, biotin carboxylase subunit: accC (Ldb0907); acetyl-CoA carboxylase carboxyl transferase subunit alpha: accA (Ldb0909); acetyl-CoA carboxylase carboxyl transferase subunit beta: accD (Ldb0908); acetyl-CoA carboxylase biotin carboxyl carrier protein: accB (Ldb0905).
  (R)-Lactate <=> Pyruvate. (R)-Lactate + NAD+ <=> Pyruvate + NADH + H+ (R00704, EC 1.1.1.28). Catalysed by D-lactate dehydrogenase: Ldb1010, ldhA (Ldb0101).
  Phosphoenolpyruvate => Pyruvate. Nucleoside triphosphate + Pyruvate <=> NDP + Phosphoenolpyruvate (R02320, EC 2.7.1.40). Catalysed by pyruvate kinase: pyk.
  (S)-Malate <=> Fumarate. (S)-Malate <=> Fumarate + H2O (R01082, EC 4.2.1.2). Catalysed by fumarate hydratase, class II: fumC (Ldb2086).
  (S)-Lactate <=> Pyruvate. (S)-Lactate + NAD+ <=> Pyruvate + NADH + H+ (R00703, EC 1.1.1.27). Catalysed by L-lactate dehydrogenase: ldh (Ldb0120), Ldb0094.

Modules complete in this genome
  Phosphate acetyltransferase-acetate kinase pathway, acetyl-CoA => acetate (M00579)
